Path2Models BMID000000142405: genome-scale metabolic model of Anabaena cylindrica (strain ATCC 27899 / PCC 7122)
Generated automatically from KEGG and MetaCyc with the SuBliMinaL Toolbox for the Path2Models project (PMID 24180668). The file also holds 917 placeholder transport steps without genes, one for each metabolite, which are not listed.

The model has 865 reactions, 1776 metabolites and 602 genes. Metabolites by compartment: intracellular 872, extracellular 871, biomass 33.
The model assigns no subsystems; reactions are grouped by the KEGG pathway of their KEGG reaction, so a group may be only a fragment of its pathway. Arrows are two-way because the pipeline did not curate directions.

Subsystems (reactions, genes):
- Purine metabolism: 65, 62
- Pyrimidine metabolism: 56, 46
- Porphyrin and chlorophyll metabolism: 55, 50
- Fatty acid biosynthesis: 44, 18
- Arginine and proline metabolism: 36, 27
- Glycolysis / Gluconeogenesis: 35, 37
- Amino sugar and nucleotide sugar metabolism: 33, 34
- Alanine, aspartate and glutamate metabolism: 29, 28
- Phenylalanine, tyrosine and tryptophan biosynthesis: 29, 22
- Pyruvate metabolism: 26, 32
- Ubiquinone and other terpenoid-quinone biosynthesis: 26, 21
- Folate biosynthesis: 26, 19
- One carbon pool by folate: 25, 13
- Carotenoid biosynthesis: 24, 10
- Citrate cycle (TCA cycle): 23, 17
- Glycine, serine and threonine metabolism: 23, 23
- Aminoacyl-tRNA biosynthesis: 23, 26
- Cysteine and methionine metabolism: 22, 25
- Methane metabolism: 21, 35
- Pentose phosphate pathway: 20, 19
- Valine, leucine and isoleucine biosynthesis: 20, 15
- Carbon fixation in photosynthetic organisms: 19, 22
- Pantothenate and CoA biosynthesis: 19, 18
- Carbon fixation pathways in prokaryotes: 18, 29
- Glyoxylate and dicarboxylate metabolism: 18, 21
- Terpenoid backbone biosynthesis: 18, 12
- Starch and sucrose metabolism: 17, 23
- Reactions with no subsystem: 17, 28
- Peptidoglycan biosynthesis: 14, 10
- Nicotinate and nicotinamide metabolism: 14, 14
- Biotin metabolism: 14, 12
- Fructose and mannose metabolism: 13, 12
- Nitrogen metabolism: 13, 16
- Lysine biosynthesis: 13, 13
- Glycerolipid metabolism: 12, 11
- Glycerophospholipid metabolism: 11, 9
- Riboflavin metabolism: 11, 6
- Histidine metabolism: 10, 10
- Glutathione metabolism: 9, 17
- Tyrosine metabolism: 9, 6
- Sulfur metabolism: 9, 13
- Thiamine metabolism: 9, 10
- Biosynthesis of unsaturated fatty acids: 8, 11
- Phenylalanine metabolism: 8, 6
- Vitamin B6 metabolism: 8, 5
- Propanoate metabolism: 7, 9
- D-Glutamine and D-glutamate metabolism: 7, 8
- Selenocompound metabolism: 7, 6
- Galactose metabolism: 6, 10
- Valine, leucine and isoleucine degradation: 6, 5
- Butanoate metabolism: 6, 12
- Chlorocyclohexane and chlorobenzene degradation: 6, 2
- Lipoic acid metabolism: 6, 4
- Inositol phosphate metabolism: 5, 4
- C5-Branched dibasic acid metabolism: 5, 9
- Streptomycin biosynthesis: 5, 9
- Taurine and hypotaurine metabolism: 4, 7
- Tropane, piperidine and pyridine alkaloid biosynthesis: 4, 3
- Phosphonate and phosphinate metabolism: 4, 7
- Lipopolysaccharide biosynthesis: 4, 5
- Nitrotoluene degradation: 4, 3
- Sesquiterpenoid and triterpenoid biosynthesis: 4, 3
- Cyanoamino acid metabolism: 3, 6
- Isoquinoline alkaloid biosynthesis: 3, 3
- Benzoate degradation: 3, 3
- beta-Alanine metabolism: 3, 3
- Butirosin and neomycin biosynthesis: 3, 4
- Polyketide sugar unit biosynthesis: 3, 4
- Chloroalkane and chloroalkene degradation: 3, 5
- Aminobenzoate degradation: 3, 4
- Pentose and glucuronate interconversions: 2, 2
- Fatty acid degradation: 2, 2
- Biosynthesis of siderophore group nonribosomal peptides: 2, 2
- Styrene degradation: 2, 1
- Fluorobenzoate degradation: 2, 2
- Tryptophan metabolism: 2, 2
- D-Alanine metabolism: 2, 2
- Toluene degradation: 2, 2
- Naphthalene degradation: 2, 1
- Steroid biosynthesis: 2, 2
- Retinol metabolism: 2, 1
- Ascorbate and aldarate metabolism: 1, 1
- Atrazine degradation: 1, 3
- Novobiocin biosynthesis: 1, 2
- Dioxin degradation: 1, 1
- Benzoxazinoid biosynthesis: 1, 1
- Biosynthesis of vancomycin group antibiotics: 1, 2
- Tetracycline biosynthesis: 1, 4
- Aflatoxin biosynthesis: 1, 4
- Biosynthesis of type II polyketide products: 1, 1
- Glucosinolate biosynthesis: 1, 1
- Fatty acid elongation: 1, 1
- Zeatin biosynthesis: 1, 1
- N-Glycan biosynthesis: 1, 3
- Xylene degradation: 1, 1
- Biosynthesis of ansamycins: 1, 2

Biomass reaction BIOMASS_REACTION: glycine + L-tyrosine zwitterion + L-aspartate(1-) + L-lysinium(1+) + L-threonine zwitterion + L-isoleucine zwitterion + L-leucine zwitterion + L-valine zwitterion + L-argininium(1+) + L-asparagine zwitterion + glutamate(1-) + L-glutamine zwitterion + L-proline + L-histidine zwitterion + L-alanine zwitterion + L-serine + L-cysteine zwitterion + L-methionine zwitterion + L-phenylalanine + L-tryptophan zwitterion + AMP + GMP(3-) + CMP + UMP(2-) + dAMP + dGMP(2-) + dCMP(2-) + dTMP + glycogen + ATP => ADP + phosphate + biomass